# Phenylalanine metabolism - Klebsiella pneumoniae blaNDM-1
KEGG pathway kpb00360
Organism: Klebsiella pneumoniae blaNDM-1 (Prokaryotes > Bacteria > Enterobacteria > Klebsiella)
Derived from the reference map by orthology, which does not show that the pathway is active here.
Class: Metabolism > Amino acid metabolism

Phenylacetate degradation, phenylaxetate => acetyl-CoA/succinyl-CoA (module M00878, complete in this genome)
1. Phenylacetic acid => Phenylacetyl-CoA. ATP + Phenylacetic acid + CoA <=> AMP + Diphosphate + Phenylacetyl-CoA (R02539, EC 6.2.1.30). Catalysed by phenylacetate-CoA ligase: FH42_03290.
2. Phenylacetyl-CoA => 2-(1,2-Epoxy-1,2-dihydrophenyl)acetyl-CoA. Phenylacetyl-CoA + Oxygen + NADPH + H+ <=> 2-(1,2-Epoxy-1,2-dihydrophenyl)acetyl-CoA + H2O + NADP+ (R09838, EC 1.14.13.149). Catalysed by ring-1,2-phenylacetyl-CoA epoxidase subunit PaaA: paaA (FH42_03240); ring-1,2-phenylacetyl-CoA epoxidase subunit PaaB: paaB (FH42_03245); ring-1,2-phenylacetyl-CoA epoxidase subunit PaaC: FH42_03250; ring-1,2-phenylacetyl-CoA epoxidase subunit PaaD: FH42_03255; ring-1,2-phenylacetyl-CoA epoxidase subunit PaaE: FH42_03260.
3. 2-(1,2-Epoxy-1,2-dihydrophenyl)acetyl-CoA <=> 2-Oxepin-2(3H)-ylideneacetyl-CoA (R09837, EC 5.3.3.18). Catalysed by 2-(1,2-epoxy-1,2-dihydrophenyl)acetyl-CoA isomerase: FH42_03270.
4. 2-Oxepin-2(3H)-ylideneacetyl-CoA => 3-Oxo-5,6-dehydrosuberyl-CoA semialdehyde. 2-Oxepin-2(3H)-ylideneacetyl-CoA + H2O <=> 3-Oxo-5,6-dehydrosuberyl-CoA semialdehyde (R09836, EC 3.3.2.12). Catalysed by oxepin-CoA hydrolase / 3-oxo-5,6-dehydrosuberyl-CoA semialdehyde dehydrogenase: FH42_03235.
5. 3-Oxo-5,6-dehydrosuberyl-CoA semialdehyde => 3-Oxo-5,6-dehydrosuberyl-CoA. 3-Oxo-5,6-dehydrosuberyl-CoA semialdehyde + NADP+ + H2O <=> 3-Oxo-5,6-dehydrosuberyl-CoA + NADPH + H+ (R09820, EC 1.2.1.91). Catalysed by oxepin-CoA hydrolase / 3-oxo-5,6-dehydrosuberyl-CoA semialdehyde dehydrogenase: FH42_03235.
6. 3-Oxo-5,6-dehydrosuberyl-CoA => 5-Carboxy-2-pentenoyl-CoA. 3-Oxo-5,6-dehydrosuberyl-CoA + CoA <=> 5-Carboxy-2-pentenoyl-CoA + Acetyl-CoA (R09839, EC 2.3.1.223). Catalysed by 3-oxo-5,6-didehydrosuberyl-CoA/3-oxoadipyl-CoA thiolase: FH42_03285; 2-(1,2-epoxy-1,2-dihydrophenyl)acetyl-CoA isomerase: FH42_03270.
7. 5-Carboxy-2-pentenoyl-CoA => (3S)-3-Hydroxyadipyl-CoA. 5-Carboxy-2-pentenoyl-CoA + H2O <=> (3S)-3-Hydroxyadipyl-CoA (R06942, EC 4.2.1.17). Catalysed by enoyl-CoA hydratase: FH42_03265.
8. (3S)-3-Hydroxyadipyl-CoA => 3-Oxoadipyl-CoA. (3S)-3-Hydroxyadipyl-CoA + NAD+ <=> 3-Oxoadipyl-CoA + NADH + H+ (R06941, EC 1.1.1.157). Catalysed by 3-hydroxybutyryl-CoA dehydrogenase: FH42_06370, FH42_03275.
9. 3-Oxoadipyl-CoA => Succinyl-CoA. Succinyl-CoA + Acetyl-CoA <=> CoA + 3-Oxoadipyl-CoA (R00829, EC 2.3.1.174). Catalysed by 3-oxo-5,6-didehydrosuberyl-CoA/3-oxoadipyl-CoA thiolase: FH42_03285.

Trans-cinnamate degradation, trans-cinnamate => acetyl-CoA (module M00545, complete in this genome)
1. trans-Cinnamate => cis-3-(3-Carboxyethenyl)-3,5-cyclohexadiene-1,2-diol. trans-Cinnamate + Oxygen + NADH + H+ <=> cis-3-(3-Carboxyethenyl)-3,5-cyclohexadiene-1,2-diol + NAD+ (R06783, EC 1.14.12.19). Catalysed by 3-phenylpropionate/trans-cinnamate dioxygenase ferredoxin reductase component: FH42_12805.
2. cis-3-(3-Carboxyethenyl)-3,5-cyclohexadiene-1,2-diol => trans-2,3-Dihydroxycinnamate. Reaction R06785. No gene is listed for this step.
3. From the substrate of step 1: trans-Cinnamate => trans-3-Hydroxycinnamate. Reaction R06781. No gene is listed for this step.
4. trans-3-Hydroxycinnamate => trans-2,3-Dihydroxycinnamate. trans-3-Hydroxycinnamate + Oxygen + NADH + H+ <=> trans-2,3-Dihydroxycinnamate + H2O + NAD+ (R06787, EC 1.14.13.127). Catalysed by 3-(3-hydroxy-phenyl)propionate hydroxylase: mhpA (FH42_06705).
5. trans-2,3-Dihydroxycinnamate => 2-Hydroxy-6-ketononatrienedioate. trans-2,3-Dihydroxycinnamate + Oxygen <=> 2-Hydroxy-6-ketononatrienedioate (R06788, EC 1.13.11.16). Catalysed by 2,3-dihydroxyphenylpropionate 1,2-dioxygenase: mhpB (FH42_06700).
6. 2-Hydroxy-6-ketononatrienedioate => 2-Hydroxy-2,4-pentadienoate. 2-Hydroxy-6-ketononatrienedioate + H2O <=> 2-Hydroxy-2,4-pentadienoate + Fumarate (R06789, EC 3.7.1.14). Catalysed by 2-hydroxy-6-oxonona-2,4-dienedioate hydrolase: FH42_06695.
7. 2-Hydroxy-2,4-pentadienoate => 4-Hydroxy-2-oxopentanoate. 2-Hydroxy-2,4-pentadienoate + H2O <=> 4-Hydroxy-2-oxopentanoate (R02601, EC 4.2.1.80). Catalysed by 2-keto-4-pentenoate hydratase: FH42_06690.
8. 4-Hydroxy-2-oxopentanoate => Acetaldehyde. Acetaldehyde + Pyruvate <=> 4-Hydroxy-2-oxopentanoate (R00750, EC 4.1.3.39). Catalysed by 4-hydroxy 2-oxovalerate aldolase: FH42_06680.
9. Acetaldehyde <=> Acetyl-CoA. Acetaldehyde + CoA + NAD+ <=> Acetyl-CoA + NADH + H+ (R00228, EC 1.2.1.10). Catalysed by acetaldehyde dehydrogenase: FH42_06685.

Further reactions
* 3-(2,3-Dihydroxyphenyl)propanoate => 2-Hydroxy-6-oxonona-2,4-diene-1,9-dioate. 3-(2,3-Dihydroxyphenyl)propanoate + Oxygen <=> 2-Hydroxy-6-oxonona-2,4-diene-1,9-dioate (R04376, EC 1.13.11.16). Catalysed by 2,3-dihydroxyphenylpropionate 1,2-dioxygenase: mhpB.
* 2-Hydroxy-6-oxonona-2,4-diene-1,9-dioate => Succinate + 2-Hydroxy-2,4-pentadienoate. 2-Hydroxy-2,4-pentadienoate + Succinate <=> 2-Hydroxy-6-oxonona-2,4-diene-1,9-dioate + H2O (R02603, EC 3.7.1.14). Catalysed by 2-hydroxy-6-oxonona-2,4-dienedioate hydrolase: FH42_06695.
* 3-(3-Hydroxyphenyl)propanoic acid => 3-(2,3-Dihydroxyphenyl)propanoate. 3-(3-Hydroxyphenyl)propanoic acid + Oxygen + NADH + H+ <=> 3-(2,3-Dihydroxyphenyl)propanoate + H2O + NAD+ (R06786, EC 1.14.13.127). Catalysed by 3-(3-hydroxy-phenyl)propionate hydroxylase: mhpA.
* Phenylpropanoate => cis-3-(Carboxy-ethyl)-3,5-cyclo-hexadiene-1,2-diol. Phenylpropanoate + Oxygen + NADH + H+ <=> cis-3-(Carboxy-ethyl)-3,5-cyclo-hexadiene-1,2-diol + NAD+ (R06782, EC 1.14.12.19). Catalysed by 3-phenylpropionate/trans-cinnamate dioxygenase ferredoxin reductase component: FH42_12805.
* Phenylacetyl-CoA => Phenylacetic acid. Phenylacetyl-CoA + H2O <=> Phenylacetic acid + CoA (R09840, EC 3.1.2.-). Catalysed by acyl-CoA thioesterase: FH42_03280.
* Phenyllactate <=> Phenylpyruvate. Phenyllactate + NAD+ <=> Phenylpyruvate + NADH + H+ (R01370, EC 1.1.1.237). Catalysed by hydroxycarboxylate dehydrogenase B: FH42_06540.
* Phenylpyruvate <=> L-Phenylalanine. L-Phenylalanine + 2-Oxoglutarate <=> Phenylpyruvate + L-Glutamate (R00694, EC 2.6.1.1, 2.6.1.57, 2.6.1.9). Catalysed by aspartate aminotransferase: FH42_00675; histidinol-phosphate aminotransferase: FH42_08505; aromatic-amino-acid transaminase: FH42_18535, FH42_03095.
* D-Phenylalanine => Phenylpyruvate. D-Phenylalanine + H2O + Quinone <=> Phenylpyruvate + Ammonia + Hydroquinone (R01374, EC 1.4.5.1). Catalysed by D-amino-acid dehydrogenase: FH42_06975, FH42_07625.
* Phenylacetaldehyde <=> Phenylacetic acid. Phenylacetaldehyde + NAD+ + H2O <=> Phenylacetic acid + NADH + H+ (R02536, EC 1.2.1.39). Catalysed by phenylacetaldehyde dehydrogenase: FH42_03215, FH42_23655.
* L-Phenylalanine => N-Acetyl-L-phenylalanine. Acetyl-CoA + L-Phenylalanine <=> CoA + N-Acetyl-L-phenylalanine (R00693, EC 2.3.1.53). Catalysed by L-phenylalanine/L-methionine N-acetyltransferase: FH42_15365.
* L-Phenylalanine => 2-Phenylacetamide. L-Phenylalanine + Oxygen <=> 2-Phenylacetamide + CO2 (R00698, EC 1.11.1.21). Catalysed by catalase-peroxidase: FH42_05140.
* Phenethylamine <=> Phenylacetaldehyde. Phenethylamine + Oxygen + H2O <=> Phenylacetaldehyde + Ammonia + Hydrogen peroxide (R02613, EC 1.4.3.21). Catalysed by primary-amine oxidase: tynA (FH42_03230).
* Phenyllactate <=> Phenylpyruvate. Phenyllactate + NADP+ <=> Phenylpyruvate + NADPH + H+ (R01371, EC 1.1.1.237). Catalysed by hydroxycarboxylate dehydrogenase B: FH42_06540.
* Phenylethyl alcohol <=> Phenylacetaldehyde. Phenylethyl alcohol + NAD+ <=> Phenylacetaldehyde + NADH + H+ (R02611, EC 1.1.1.90). Catalysed by aryl-alcohol dehydrogenase: FH42_05825.

Compounds on the reference map, across all species
Pyruvate; Acetyl-CoA; Succinate; L-Phenylalanine; L-Tyrosine; Acetaldehyde; Succinyl-CoA; Fumarate; Phenylpyruvate; trans-Cinnamate; Benzoyl-CoA; Phenylacetyl-CoA; 2-Hydroxy-2,4-pentadienoate; Phenylacetaldehyde; 4-Hydroxyphenylacetate; 3-(2-Hydroxyphenyl)propanoate; trans-2-Hydroxycinnamate; alpha-Oxo-benzeneacetic acid; 3-Oxoadipyl-CoA; D-Phenylalanine; 2-Phenylacetamide; 2-Hydroxy-3-phenylpropenoate; N-Acetyl-L-phenylalanine; 4-Hydroxy-2-oxopentanoate; 3-(2,3-Dihydroxyphenyl)propanoate; Phenylacetylglutamine; 2-Hydroxy-6-oxonona-2,4-diene-1,9-dioate; Phenethylamine; 3-Hydroxyphenylacetate; Phenylacetylglycine; Phenyllactate; Phenylpropanoate; 2-Hydroxyphenylacetate; Phenylethyl alcohol; 2,6-Dihydroxyphenylacetate; Phenylacetic acid; 3-(3-Hydroxyphenyl)propanoic acid; cis-3-(Carboxy-ethyl)-3,5-cyclo-hexadiene-1,2-diol; trans-3-Hydroxycinnamate; cis-3-(3-Carboxyethenyl)-3,5-cyclohexadiene-1,2-diol; trans-2,3-Dihydroxycinnamate; 2-Hydroxy-6-ketononatrienedioate; 5-Carboxy-2-pentenoyl-CoA; (3S)-3-Hydroxyadipyl-CoA; Phenylglyoxylyl-CoA; 3-Oxo-5,6-dehydrosuberyl-CoA; 3-Oxo-5,6-dehydrosuberyl-CoA semialdehyde; 2-Oxepin-2(3H)-ylideneacetyl-CoA; 2-(1,2-Epoxy-1,2-dihydrophenyl)acetyl-CoA

Modules complete in this genome
* Trans-cinnamate degradation, trans-cinnamate => acetyl-CoA (M00545)
* Phenylacetate degradation, phenylaxetate => acetyl-CoA/succinyl-CoA (M00878)

Related pathways
* Glycolysis / Gluconeogenesis; Citrate cycle (TCA cycle); Tyrosine metabolism; Benzoate degradation; Phenylalanine, tyrosine and tryptophan biosynthesis; Styrene degradation
